One subsystem of Pseudomonas putida KT2440 merged with RP_model_1_4 (brsynth/rptools), a genome-scale metabolic model of Pseudomonas putida KT2440: 5 reactions and 4 genes.

1. R2579B3B7, EC 1.1.1.363, 1.1.1.49
   D-glucopyranose 6-phosphate + NADP(+) => H(+) + 6-phospho-D-glucono-1,5-lactone + NADPH  (cytoplasm)
   Genes: Q88P31_PSEPK

2. R3BABACC5, EC 3.1.1.31
   H2O + 6-phospho-D-glucono-1,5-lactone => H(+) + 6-phospho-D-gluconate  (cytoplasm)
   Genes: Q88P30_PSEPK

3. RE3198A0B, EC 1.1.1.351, 1.1.1.44
   6-phospho-D-gluconate + NADP(+) => CO2 + D-ribulose 5-phosphate + NADPH  (cytoplasm)
   Genes: Q88FP6_PSEPK

4. R243773E7, EC 5.1.3.1
   D-ribulose 5-phosphate <=> D-xylulose 5-phosphate  (cytoplasm)
   Genes: Q88QS3_PSEPK

5. RD7AE4A96, EC 1.1.1.363, 1.1.1.49
   NADP(+) + beta-D-glucose 6-phosphate => H(+) + 6-phospho-D-glucono-1,5-lactone + NADPH  (cytoplasm)
   Genes: Q88P31_PSEPK

Subsystem: seed:Pentose phosphate pathway